SRR9205939.asm1 (Gibbons-Lab/2021_microbiome_course_data): NAD Metabolism
Organism: an organism or community that the file does not name
5 reactions and 4 genes.
The model file names no subsystems; reactions are grouped by the subsystem or pathway that their identifiers have in BiGG, VMH, KEGG or MetaCyc, so a group may be only a fragment of its pathway.

- ATP + Deamino-NAD+ + L-Glutamine + H2O => AMP + L-Glutamate + H+ + NAD+ + Diphosphate in the cytosol. Nicotinate-mononucleotide adenylyltransferase (EC 6.3.5.1), encoded by k141_33_76.
- H2O + NMN => Phosphate + N Ribosylnicotinamide in the cytosol. Nicotinamide ribonucleotide phosphohydrolase (EC 3.1.3.-, 3.1.3.5), encoded by k141_50_100.
- Phosphate + N Ribosylnicotinamide <=> H+ + Nicotinamide + Alpha-D-Ribose 1-phosphate in the cytosol. Purine nucleoside phosphorylase (EC 2.4.2.1), encoded by k141_59_13 or k141_77_5.
- H+ + Nicotinate + Alpha-D-Ribose 1-phosphate => Nicotinate D-ribonucleoside + Phosphate in the cytosol. Nucleotide phosphatase (EC 2.4.2.1), encoded by k141_77_5.
- H2O + Nicotinate D-ribonucleotide => Nicotinate D-ribonucleoside + Phosphate in the cytosol. 5'-nucleotidase (EC 3.1.3.-, 3.1.3.5), encoded by k141_50_100.